One subsystem of Gut microbiome atlas model msp_0568, a genome-scale metabolic model of Prevotella sp. CAG:1124 (metagenomic species pangenome msp_0568): 24 reactions.
The model file names no subsystems; reactions are grouped by the subsystem or pathway that their identifiers have in BiGG, VMH, KEGG or MetaCyc, so a group may be only a fragment of its pathway.

reaction | equation | compartment | EC | gene rule | PMID
5-Aminolevulinate hydro-lyase(adding 5-aminolevulinate and | 2 5-Aminolevulinate => 2 H2O + H+ + Porphobilinogen | cytosol | 4.2.1.24 | - | -
Porphobilinogen ammonia-lyase (polymerizing) | H2O + 4 Porphobilinogen => 4 NH3 + Hydroxymethylbilane | cytosol | 2.5.1.61, 4.3.1.8 | - | -
Hydroxymethylbilane hydro-lyase(cyclizing) | Hydroxymethylbilane <=> H2O + UroporphyrinogenIII | cytosol | 4.2.1.75 | - | -
Uroporphyrinogen-III carboxy-lyase | 4 H+ + UroporphyrinogenIII <=> 4 CO2 + CoproporphyrinogenIII | cytosol | 4.1.1.37 | - | -
coproporphyrinogen-III:S-adenosyl-L-methionine | 2 S-Adenosyl-L-methionine + CoproporphyrinogenIII <=> 2 CO2 + 2 L-Methionine + ProtoporphyrinogenIX + 2 5'-Deoxyadenosine | cytosol | 1.3.99.22 | - | -
Protoporphyrin ferro-lyase | Protoporphyrin + Fe2+ => Heme + 2 H+ | cytosol | 4.99.1.1 | - | -
(S)-4-Amino-5-oxopentanoate 4,5-aminomutase | 5-Aminolevulinate <=> L-Glutamate1-semialdehyde | cytosol | 5.4.3.8 | - | -
L-glutamate-semialdehyde: NADP+ | NADPH + H+ + L-Glutamyl-tRNA-Glu <=> NADP + L-Glutamate1-semialdehyde + tRNA-Glu | cytosol | 1.2.1.70 | - | -
L-Glutamate:tRNA(Glu) ligase (AMP-forming) | ATP + L-Glutamate + H+ + tRNA-Glu => PPi + AMP + L-Glutamyl-tRNA-Glu | cytosol | 6.1.1.17, 6.1.1.24 | - | -
Nicotinate-nucleotide:dimethylbenzimidazole | Nicotinate ribonucleotide + Dimethylbenzimidazole <=> H+ + Niacin + alpha-Ribazole 5'-phosphate | cytosol | 2.4.2.21 | - | -
alpha-ribazole 5-phosphate phosphatase | H2O + alpha-Ribazole 5'-phosphate => Phosphate + H+ + alpha-Ribazole | cytosol | 3.1.3.73 | - | -
Adenosylcobalamin 5'-phosphate synthase | alpha-Ribazole + Adenosylcobinamide-GDP <=> GMP + Calomide | cytosol | 2.7.8.26 | - | -
cob(I)alamin adenosyltransferase | ATP + Cbl <=> Calomide + Triphosphate | cytosol | 2.5.1.17 | - | -
ATP:cob(I)yrinic acid-a,c-diamide Cobeta-adenosyltransferase | Triphosphate + Adenosyl cobyrinate diamide => ATP + Cob(I)yrinate diamide | cytosol | 2.5.1.17 | - | -
ATP:cobinamide Cobeta-adenosyltransferase | Triphosphate + Adenosyl cobinamide => ATP + Cobinamide | cytosol | 2.5.1.17 | - | -
Uroporphyrinogen I carboxy-lyase | 4 H+ + UroporphyrinogenI <=> 4 CO2 + CoproporphyrinogenI | cytosol | 4.1.1.37 | - | -
sirohydrochlorin cobalt-lyase | Cobalt-precorrin 2 => 2 H+ + Co2+ + Sirohydrochlorin | cytosol | 4.99.1.3 | - | -
cobaltochelatase | H2O + ATP + Co2+ + Hydrogenobyrinate diamide <=> ADP + Phosphate + 2 H+ + Cob(II)yrinate diamide | cytosol | 6.6.1.2 | - | -
L-threonine-O-3-phosphate carboxy-lyase | H+ + L-Threonine phosphate => CO2 + (R)-1-Aminopropan-2-yl phosphate | cytosol | 4.1.1.81 | - | -
adenosylcobyric acid:(R)-1-aminopropan-2-yl phosphate ligase | ATP + (R)-1-Aminopropan-2-yl phosphate + Adenosylcobyric acid <=> ADP + Phosphate + 2 H+ + Adenosyl cobinamide phosphate | cytosol | 6.3.1.10 | - | -
Adenosyl cobinamide kinase | ADP + H+ + Adenosyl cobinamide phosphate => ATP + Adenosyl cobinamide | cytosol | 2.7.1.156 | - | -
adenosylcobyric acid:(R)-1-aminopropan-2-ol ligase (ADP-forming) | ADP + Phosphate + H+ + Adenosyl cobinamide => ATP + 1-Aminopropan-2-ol + Adenosylcobyric acid | cytosol | 6.3.1.10 | - | -
Adenosyl cobinamide phosphate guanyltransferase | GTP + H+ + Adenosyl cobinamide phosphate <=> PPi + Adenosylcobinamide-GDP | cytosol | 2.7.7.62 | - | -
rxn04413 | GDP + H+ + Adenosyl cobinamide phosphate => GTP + Adenosyl cobinamide | cytosol | 2.7.1.156 | - | -

Subsystem: Porphyrin and chlorophyll metabolism